AGORA2 Enterococcus faecalis 7330259 5: Peptide metabolism
Organism: Enterococcus faecalis 7330259 5
18 reactions and 2 genes.

reaction | equation | compartment | EC | gene rule | PMID
Hydrolysis of L-alanyl-L-aspartate | L-alanyl-L-aspartate + H2O ⇌ L-alanine + L-aspartate | cytosol | 3.4.11.23 | Q9Y_RS08505 or Q9Y_RS15195 | -
Hydrolysis of L-alanyl-L-glutamine | L-alanyl-L-glutamine + H2O ⇌ L-alanine + L-glutamine | cytosol | 3.4.11.23 | Q9Y_RS08505 or Q9Y_RS15195 | -
Hydrolysis of L-alanyl-L-glutamate | L-alanyl-L-glutamate + H2O ⇌ L-alanine + L-glutamate | cytosol | 3.4.11.23 | Q9Y_RS08505 or Q9Y_RS15195 | -
Hydrolysis of L-alanylglycine | L-alanylglycine + H2O ⇌ L-alanine + Glycine | cytosol | 3.4.11.23 | Q9Y_RS08505 or Q9Y_RS15195 | -
Hydrolysis of L-alanyl-L-histidine | L-alanyl-L-histidine + H2O ⇌ L-alanine + L-histidine | cytosol | 3.4.11.23 | Q9Y_RS08505 or Q9Y_RS15195 | -
Hydrolysis of L-alanyl-L-leucine | L-alanyl-L-leucine + H2O ⇌ L-alanine + L-leucine | cytosol | 3.4.11.23 | Q9Y_RS08505 or Q9Y_RS15195 | -
Hydrolysis of L-alanyl-L-threonine | L-alanyl-L-threonine + H2O ⇌ L-alanine + L-threonine | cytosol | 3.4.11.23 | Q9Y_RS08505 or Q9Y_RS15195 | -
Hydrolysis of L-methionyl-L-alanine | H2O + L-methionyl-L-alanine ⇌ L-alanine + L-methionine | cytosol | 3.4.11.23 | Q9Y_RS08505 or Q9Y_RS15195 | -
Hydrolysis of Glycyl-L-methionine | Glycyl-L-methionine + H2O ⇌ Glycine + L-methionine | cytosol | 3.4.11.23 | Q9Y_RS08505 or Q9Y_RS15195 | -
Hydrolysis of Glycyl-L-asparagine | Glycyl-L-asparagine + H2O ⇌ L-asparagine + Glycine | cytosol | 3.4.11.23 | Q9Y_RS08505 or Q9Y_RS15195 | -
Hydrolysis of Glycyl-L-aspartate | Glycyl-L-aspartate + H2O ⇌ L-aspartate + Glycine | cytosol | 3.4.11.23 | Q9Y_RS08505 or Q9Y_RS15195 | -
Hydrolysis of Glycyl-L-glutamine | Glycyl-L-glutamine + H2O ⇌ L-glutamine + Glycine | cytosol | 3.4.11.23 | Q9Y_RS08505 or Q9Y_RS15195 | -
Hydrolysis of Glycyl-L-glutamate | Glycyl-L-glutamate + H2O ⇌ L-glutamate + Glycine | cytosol | 3.4.11.23 | Q9Y_RS08505 or Q9Y_RS15195 | -
Hydrolysis of Glycylleucine | Glycylleucine + H2O ⇌ Glycine + L-leucine | cytosol | 3.4.11.2 | Q9Y_RS08505 or Q9Y_RS15195 | -
Hydrolysis of Glycylphenylalanine | Glycylphenylalanine + H2O ⇌ Glycine + L-phenylalanine | cytosol | 3.4.11.2 | Q9Y_RS08505 or Q9Y_RS15195 | -
Hydrolysis of Prolylglycine | Glycylproline + H2O ⇌ Glycine + L-proline | cytosol | 3.4.13.18 | Q9Y_RS08505 or Q9Y_RS15195 | -
Hydrolysis of Glycyl-L-tyrosine | Glycyl-L-tyrosine + H2O ⇌ Glycine + L-tyrosine | cytosol | 3.4.11.23 | Q9Y_RS08505 or Q9Y_RS15195 | -
Gly-Cys aminopeptidase | Gly-Cys + H2O → L-cysteine + Glycine | cytosol | - | Q9Y_RS08505 or Q9Y_RS15195 | -

Genes: Q9Y_RS08505, Q9Y_RS15195